Cardiolipin Biosynthesis CL(18:1(9Z)/20:3(11Z,14Z,17Z)/20:3(11Z,14Z,17Z)/22:5(4Z,7Z,10Z,13Z,16Z)) (SMP0215462)

Organism: Homo sapiens
Category: Metabolite Pathway / Metabolic

Description:
Cardiolipin (CL) is an important component of the inner mitochondrial membrane where it constitutes about 20% of the total lipid composition. It is essential for the optimal function of numerous enzymes that are involved in mitochondrial energy metabolism (Wikipedia). Cardiolipin biosynthesis occurs mainly in the mitochondria, but there also exists an alternative synthesis route for CDP-diacylglycerol that takes place in the endoplasmic reticulum. This second route may supplement this pathway. All membrane-localized enzymes are coloured dark green in the image. First, dihydroxyacetone phosphate (or glycerone phosphate) from glycolysis is used by the cytosolic enzyme glycerol-3-phosphate dehydrogenase [NAD(+)] to synthesize sn-glycerol 3-phosphate. Second, the mitochondrial outer membrane enzyme glycerol-3-phosphate acyltransferase esterifies an acyl-group to the sn-1 position of sn-glycerol 3-phosphate to form 1-acyl-sn-glycerol 3-phosphate (lysophosphatidic acid or LPA). Third, the enzyme 1-acyl-sn-glycerol-3-phosphate acyltransferase converts LPA into phosphatidic acid (PA or 1,2-diacyl-sn-glycerol 3-phosphate) by esterifying an acyl-group to the sn-2 position of the glycerol backbone. PA is then transferred to the inner mitochondrial membrane to continue cardiolipin synthesis. Fourth, magnesium-dependent phosphatidate cytidylyltransferase catalyzes the conversion of PA into CDP-diacylglycerol. Fifth, CDP-diacylglycerol--glycerol-3-phosphate 3-phosphatidyltransferase synthesizes phosphatidylglycerophosphate (PGP). Sixth, phosphatidylglycerophosphatase and protein-tyrosine phosphatase dephosphorylates PGP to form phosphatidylglycerol (PG). Last, cardiolipin synthase catalyzes the synthesis of cardiolipin by transferring a phosphatidyl group from a second CDP-diacylglycerol to PG. It requires a divalent metal cation cofactor.

Proteins:
Glycerol-3-phosphate dehydrogenase [NAD(+)], cytoplasmic (GPD1, P21695); 1-Acyl-sn-glycerol-3-phosphate acyltransferase epsilon (AGPAT5, Q9NUQ2); Phosphatidate cytidylyltransferase 2 (CDS2, O95674); CDP-diacylglycerol--glycerol-3-phosphate 3-phosphatidyltransferase, mitochondrial (PGS1, Q32NB8); Phosphatidylglycerophosphatase and protein-tyrosine phosphatase 1 (PTPMT1, Q8WUK0); Cardiolipin synthase (CRLS1, Q9UJA2); Glycerol-3-phosphate acyltransferase

Genes in the diagram:
GPAM

Metabolites:
Coenzyme A; Cytidine monophosphate; Cytidine triphosphate; Dihydroxyacetone phosphate; Eicosatrienoyl-CoA; Glycerol 3-phosphate; Hydrogen Ion; LysoPA(18:1(9Z)/0:0); NAD; NADH; Oleoyl-CoA; PG(16:0/16:0); Phosphate; Pyrophosphate; Water

Reactions among these elements:
1. Dihydroxyacetone phosphate + NADH => Glycerol 3-phosphate + NAD; enzyme: Glycerol-3-phosphate dehydrogenase [NAD(+)], cytoplasmic (GPD1)
2. Oleoyl-CoA + Glycerol 3-phosphate => Coenzyme A + LysoPA(18:1(9Z)/0:0); enzyme: Glycerol-3-phosphate acyltransferase (GPAM), glycerol-3-phosphate acyltransferase

References:
PMID 16678169, PMID 21173190, PMID 22409430, PMID 18238778, PMID 24549054, PMID 7772607, PMID 14702039, PMID 17974005